One subsystem of Path2Models BMID000000141068, a genome-scale metabolic model of Bacillus cereus (strain ZK / E33L): 10 reactions and 1 gene.
The model assigns no subsystems; reactions are grouped by the KEGG pathway of their KEGG reaction, so a group may be only a fragment of its pathway. Arrows are two-way because the pipeline did not curate directions.

1. 3-Oxo-5alpha-steroid:(acceptor) delta4-oxidoreductase, EC 1.3.99.5
   5alpha-androstane-3,17-dione + an oxidized electron acceptor <=> androstenedione + AH2  (intracellular)

2. androstenedione:acceptor Delta1-oxidoreductase, EC 1.3.99.4
   androstenedione + an oxidized electron acceptor <=> AH2 + androsta-1,4-diene-3,17-dione  (intracellular)

3. androsta-1,4-diene-3,17-dione,NADH:oxygen oxidoreductase (9alpha-hydroxylating), EC 1.14.13.142
   H2O + 9alpha-hydroxyandrosta-1,4-diene-3,17-dione + NAD(+) <=> H(+) + NADH(2-) + androsta-1,4-diene-3,17-dione + dioxygen  (intracellular)

4. cholest-4-en-3-one,NADH:oxygen oxidoreductase (26-hydroxylating), EC 1.14.13.141
   H2O + 3-oxocholest-4-en-26-ol + NAD(+) <=> H(+) + NADH(2-) + dioxygen + cholest-4-en-3-one  (intracellular)

5. dehydroepiandrosterone:NAD+ oxidoreductase, EC 1.1.1.145, 1.1.1.51
   H(+) + NADH(2-) + 5-androstene-3,17-dione <=> dehydroepiandrosterone + NAD(+)  (intracellular)
   Genes: MetaCyc_GHG7_3006_MONOMER

6. 3,4-Dihydroxy-9,10-secoandrosta-1,3,5(10)-triene-9,17-dione:oxygen 4,5-oxidoreductase (decyclizing), EC 1.13.11.25
   H(+) + 3-Hydroxy-5,9,17-trioxo-4,5:9,10-disecoandrosta-1(10),2-dien-4-oate <=> 3,4-dihydroxy-9,10-secoandrosta-1,3,5(10)-triene-9,17-dione + dioxygen  (intracellular)

7. 3-hydroxy-9,10-secoandrosta-1,3,5(10)-triene-9,17-dione,FMNH2:oxygen oxidoreductase, EC 1.14.14.12
   H(+) + H2O + 3,4-dihydroxy-9,10-secoandrosta-1,3,5(10)-triene-9,17-dione + flavin mononucleotide <=> FMNH2 + dioxygen + 3-hydroxy-9,10-secoandrosta-1,3,5(10)-triene-9,17-dione  (intracellular)

8. R09885
   3-hydroxy-9,10-secoandrosta-1,3,5(10)-triene-9,17-dione <=> 9alpha-hydroxyandrosta-1,4-diene-3,17-dione  (intracellular)

9. Testosterone:NADP+ 17-oxidoreductase, EC 1.1.1.239, 1.1.1.51, 1.1.1.62, 1.1.1.63, 1.1.1.64
   H(+) + androstenedione + NADPH <=> testosterone + NADP(+)  (intracellular)
   Genes: MetaCyc_GHG7_3006_MONOMER

10. 4,5:9,10-diseco-3-hydroxy-5,9,17-trioxoandrosta-1(10),2-diene-4-oate hydrolase ( (2Z,4Z)-2-hydroxyhexa-2,4-dienoate-forming), EC 3.7.1.17
   H2O + 3-Hydroxy-5,9,17-trioxo-4,5:9,10-disecoandrosta-1(10),2-dien-4-oate <=> H(+) + 2-Hydroxy-cis-hex-2,4-dienoate + 9,17-dioxo-1,2,3,4,10,19-hexanorandrostan-5-oate  (intracellular)

Subsystem: Steroid degradation